A KEGG organism pathway
Organism: Sphingopyxis sp. USTB-05 (Prokaryotes > Bacteria > Alphaproteobacteria > Sphingopyxis)
Derived from the reference map by orthology, which does not show that the pathway is active here.

Reaction sequence 1
1) Pyruvate => (S)-2-Acetolactate. (S)-2-Acetolactate + CO2 <=> 2 Pyruvate (R00226, EC 2.2.1.6). Catalysed by acetolactate synthase I/II/III large subunit: KEC45_03540, KEC45_03905, ilvB (KEC45_11990); acetolactate synthase I/III small subunit: ilvN (KEC45_11995).
2) (S)-2-Acetolactate <=> 3-Hydroxy-3-methyl-2-oxobutanoic acid (R05071, EC 1.1.1.86). Catalysed by ketol-acid reductoisomerase: ilvC (KEC45_12000).
3) 3-Hydroxy-3-methyl-2-oxobutanoic acid <=> (R)-2,3-Dihydroxy-3-methylbutanoate. (R)-2,3-Dihydroxy-3-methylbutanoate + NADP+ <=> 3-Hydroxy-3-methyl-2-oxobutanoic acid + NADPH + H+ (R04440, EC 1.1.1.86). Catalysed by ketol-acid reductoisomerase: ilvC.
- Alternative to steps 2-3: (S)-2-Acetolactate => (R)-2,3-Dihydroxy-3-methylbutanoate. (R)-2,3-Dihydroxy-3-methylbutanoate + NADP+ <=> (S)-2-Acetolactate + NADPH + H+ (R04439, EC 1.1.1.86). Catalysed by ketol-acid reductoisomerase: ilvC.
4) (R)-2,3-Dihydroxy-3-methylbutanoate => 3-Methyl-2-oxobutanoic acid. (R)-2,3-Dihydroxy-3-methylbutanoate <=> 3-Methyl-2-oxobutanoic acid + H2O (R04441, EC 4.2.1.9). Catalysed by dihydroxy-acid dehydratase: ilvD (KEC45_08925).
5) 3-Methyl-2-oxobutanoic acid => L-Valine. L-Valine + 2-Oxoglutarate <=> 3-Methyl-2-oxobutanoic acid + L-Glutamate (R01214, EC 2.6.1.42). Catalysed by branched-chain amino acid aminotransferase: KEC45_01270.
6) New starting compound: 2-Oxobutanoate => (S)-2-Aceto-2-hydroxybutanoate. Pyruvate + 2-Oxobutanoate <=> (S)-2-Aceto-2-hydroxybutanoate + CO2 (R08648, EC 2.2.1.6). Catalysed by acetolactate synthase I/II/III large subunit: KEC45_03540, KEC45_03905, ilvB; acetolactate synthase I/III small subunit: ilvN.
7) (S)-2-Aceto-2-hydroxybutanoate <=> (R)-3-Hydroxy-3-methyl-2-oxopentanoate (R05069, EC 1.1.1.86). Catalysed by ketol-acid reductoisomerase: ilvC.
8) (R)-3-Hydroxy-3-methyl-2-oxopentanoate <=> (R)-2,3-Dihydroxy-3-methylpentanoate. (R)-2,3-Dihydroxy-3-methylpentanoate + NADP+ <=> (R)-3-Hydroxy-3-methyl-2-oxopentanoate + NADPH + H+ (R05068, EC 1.1.1.86). Catalysed by ketol-acid reductoisomerase: ilvC.
9) (R)-2,3-Dihydroxy-3-methylpentanoate => (S)-3-Methyl-2-oxopentanoic acid. (R)-2,3-Dihydroxy-3-methylpentanoate <=> (S)-3-Methyl-2-oxopentanoic acid + H2O (R05070, EC 4.2.1.9). Catalysed by dihydroxy-acid dehydratase: ilvD.
10) (S)-3-Methyl-2-oxopentanoic acid => L-Isoleucine. L-Isoleucine + 2-Oxoglutarate <=> (S)-3-Methyl-2-oxopentanoic acid + L-Glutamate (R02199, EC 2.6.1.42). Catalysed by branched-chain amino acid aminotransferase: KEC45_01270.

Reaction sequence 2
1) 3-Methyl-2-oxobutanoic acid + Acetyl-CoA => alpha-Isopropylmalate. alpha-Isopropylmalate + CoA <=> Acetyl-CoA + 3-Methyl-2-oxobutanoic acid + H2O (R01213, EC 2.3.3.13). Catalysed by 2-isopropylmalate synthase: leuA (KEC45_12135).
2) alpha-Isopropylmalate <=> (2R,3S)-3-Isopropylmalate. alpha-Isopropylmalate <=> 2-Isopropylmaleate + H2O (R03968, EC 4.2.1.33). Catalysed by 3-isopropylmalate/(R)-2-methylmalate dehydratase large subunit: leuC (KEC45_02595), leuC (KEC45_04935), leuC (KEC45_15705); 3-isopropylmalate/(R)-2-methylmalate dehydratase small subunit: leuD (KEC45_02600), leuD (KEC45_04940), leuD (KEC45_15710). Then: (2R,3S)-3-Isopropylmalate <=> 2-Isopropylmaleate + H2O (R04001, EC 4.2.1.33). Catalysed by 3-isopropylmalate/(R)-2-methylmalate dehydratase large subunit: leuC; 3-isopropylmalate/(R)-2-methylmalate dehydratase small subunit: leuD.
3) (2R,3S)-3-Isopropylmalate => 4-Methyl-2-oxopentanoate. (2R,3S)-3-Isopropylmalate + NAD+ <=> (2S)-2-Isopropyl-3-oxosuccinate + NADH + H+ (R04426, EC 1.1.1.85). Catalysed by 3-isopropylmalate dehydrogenase: leuB (KEC45_07910). Then: 4-Methyl-2-oxopentanoate + CO2 <=> (2S)-2-Isopropyl-3-oxosuccinate (R01652). Non-enzymatic.

Reaction sequence 3 (genes listed for only part of it)
1) Pyruvate => (R)-2-Methylmalate. Reaction R07399. No gene is listed for this step.
2) (R)-2-Methylmalate => 2-Methylmaleate. (R)-2-Methylmalate <=> 2-Methylmaleate + H2O (R03896, EC 4.2.1.35). Catalysed by 3-isopropylmalate/(R)-2-methylmalate dehydratase large subunit: leuC; 3-isopropylmalate/(R)-2-methylmalate dehydratase small subunit: leuD.
3) 2-Methylmaleate => D-erythro-3-Methylmalate. 2-Methylmaleate + H2O <=> D-erythro-3-Methylmalate (R03898, EC 4.2.1.35). Catalysed by 3-isopropylmalate/(R)-2-methylmalate dehydratase large subunit: leuC; 3-isopropylmalate/(R)-2-methylmalate dehydratase small subunit: leuD.
4) D-erythro-3-Methylmalate => 2-Oxobutanoate. 2-Oxobutanoate + CO2 + NADH + H+ <=> D-erythro-3-Methylmalate + NAD+ (R00994, EC 1.1.1.85). Catalysed by 3-isopropylmalate dehydrogenase: leuB.

Further reactions
- L-Threonine => 2-Oxobutanoate. L-Threonine <=> 2-Oxobutanoate + Ammonia (R00996, EC 4.3.1.19). Catalysed by threonine dehydratase: KEC45_08850, KEC45_14815.
- 3-Methyl-2-oxobutanoic acid => L-Valine. L-Valine + H2O + NAD+ <=> 3-Methyl-2-oxobutanoic acid + Ammonia + NADH + H+ (R01434, EC 1.4.1.9). Catalysed by leucine dehydrogenase: KEC45_12305, KEC45_13280.
- (S)-3-Methyl-2-oxopentanoic acid => L-Isoleucine. L-Isoleucine + NAD+ + H2O <=> (S)-3-Methyl-2-oxopentanoic acid + Ammonia + NADH + H+ (R02196, EC 1.4.1.9). Catalysed by leucine dehydrogenase: KEC45_12305, KEC45_13280.
- L-Leucine <=> 4-Methyl-2-oxopentanoate. L-Leucine + H2O + NAD+ <=> 4-Methyl-2-oxopentanoate + Ammonia + NADH + H+ (R01088, EC 1.4.1.9). Catalysed by leucine dehydrogenase: KEC45_12305, KEC45_13280.
- L-Leucine <=> 4-Methyl-2-oxopentanoate. L-Leucine + 2-Oxoglutarate <=> 4-Methyl-2-oxopentanoate + L-Glutamate (R01090, EC 2.6.1.42). Catalysed by branched-chain amino acid aminotransferase: KEC45_01270.

Compounds on the reference map, across all species
Pyruvate; Acetyl-CoA; 2-Oxobutanoate; L-Leucine; 3-Methyl-2-oxobutanoic acid; L-Valine; L-Threonine; 4-Methyl-2-oxopentanoate; L-Isoleucine; (S)-3-Methyl-2-oxopentanoic acid; 2-Methylmaleate; alpha-Isopropylmalate; (R)-2-Methylmalate; 2-Isopropylmaleate; 3-Hydroxy-3-methyl-2-oxobutanoic acid; (2S)-2-Isopropyl-3-oxosuccinate; (R)-2,3-Dihydroxy-3-methylbutanoate; (2R,3S)-3-Isopropylmalate; (S)-2-Aceto-2-hydroxybutanoate; (R)-2,3-Dihydroxy-3-methylpentanoate; (S)-2-Acetolactate; D-erythro-3-Methylmalate; (R)-3-Hydroxy-3-methyl-2-oxopentanoate

The pathway described above: Valine, leucine and isoleucine biosynthesis - Sphingopyxis sp. USTB-05
KEGG pathway spus00290
Class: Metabolism > Amino acid metabolism

Modules complete in this genome
- Valine/isoleucine biosynthesis, pyruvate => valine / 2-oxobutanoate => isoleucine (M00019)
- Isoleucine biosynthesis, threonine => 2-oxobutanoate => isoleucine (M00570)
- Leucine biosynthesis, 2-oxoisovalerate => 2-oxoisocaproate (M00432)

Related pathways
- Glycine, serine and threonine metabolism; Valine, leucine and isoleucine degradation; Pyruvate metabolism
